Degradation of aromatic compounds - Methylobacterium phyllosphaerae
KEGG pathway mphy01220
Organism: Methylobacterium phyllosphaerae (Prokaryotes > Bacteria > Alphaproteobacteria > Methylobacterium)
The steps and any description are KEGG's general ones. This genome's genes are matched to them by orthology.
Class: Pathway map

Microorganisms are known to be capable of degrading diverse chemical substances including man-made chemicals in the environment that are mostly aromatic compounds. This diagram illustrates combination patterns of reaction modules for biodegradation of aromatic compounds, consisting of three main types of ring dihydroxylation modules, followed by meta- or ortho-cleavage modules, together with an optional preprocessing module for converting methyl group to carboxyl group on the aromatic ring.

## Reactions
- trans-Cinnamate => cis-3-(3-Carboxyethenyl)-3,5-cyclohexadiene-1,2-diol. trans-Cinnamate + Oxygen + NADH + H+ <=> cis-3-(3-Carboxyethenyl)-3,5-cyclohexadiene-1,2-diol + NAD+ (R06783, EC 1.14.12.19). Catalysed by 3-phenylpropionate/trans-cinnamate dioxygenase ferredoxin reductase component: MCBMB27_03047.
- 2-Oxo-2,3-dihydrofuran-5-acetate => 3-Oxoadipate. 2-Oxo-2,3-dihydrofuran-5-acetate + H2O <=> 3-Oxoadipate (R02991, EC 3.1.1.24). Catalysed by 3-oxoadipate enol-lactonase: MCBMB27_03092.
- 2-Carboxy-2,5-dihydro-5-oxofuran-2-acetate => 2-Oxo-2,3-dihydrofuran-5-acetate. 2-Carboxy-2,5-dihydro-5-oxofuran-2-acetate <=> 2-Oxo-2,3-dihydrofuran-5-acetate + CO2 (R03470, EC 4.1.1.44). Catalysed by 4-carboxymuconolactone decarboxylase: MCBMB27_00175, MCBMB27_03465, MCBMB27_04253.
- Phenol => 4-Hydroxybenzoate. 4-Hydroxybenzoate <=> Phenol + CO2 (R01238, EC 4.1.1.61). Catalysed by flavin prenyltransferase: MCBMB27_05479.
- epsilon-Caprolactone => 6-Hydroxyhexanoic acid. epsilon-Caprolactone + H2O <=> 6-Hydroxyhexanoic acid (R03751, EC 3.1.1.17). Catalysed by gluconolactonase: MCBMB27_00178, MCBMB27_01723, MCBMB27_04716, MCBMB27_04739.
- Phenylpropanoate => cis-3-(Carboxy-ethyl)-3,5-cyclo-hexadiene-1,2-diol. Phenylpropanoate + Oxygen + NADH + H+ <=> cis-3-(Carboxy-ethyl)-3,5-cyclo-hexadiene-1,2-diol + NAD+ (R06782, EC 1.14.12.19). Catalysed by 3-phenylpropionate/trans-cinnamate dioxygenase ferredoxin reductase component: MCBMB27_03047.
- 1-Hydroxymethylnaphthalene => 1-Naphthaldehyde. 1-Hydroxymethylnaphthalene + NAD+ <=> 1-Naphthaldehyde + NADH + H+ (R06917, EC 1.1.1.1). Catalysed by S-(hydroxymethyl)glutathione dehydrogenase / alcohol dehydrogenase: MCBMB27_05259; alcohol dehydrogenase, propanol-preferring: MCBMB27_03519.
- (2-Naphthyl)methanol => 2-Naphthaldehyde. (2-Naphthyl)methanol + NAD+ <=> 2-Naphthaldehyde + NADH + H+ (R06927, EC 1.1.1.1). Catalysed by S-(hydroxymethyl)glutathione dehydrogenase / alcohol dehydrogenase: MCBMB27_05259; alcohol dehydrogenase, propanol-preferring: MCBMB27_03519.
